Ubiquinone and other terpenoid-quinone biosynthesis in Staphylococcus epidermidis
Subsystem of 1282.4634 (emmamglass/PATHGENN), a genome-scale metabolic model of Staphylococcus epidermidis. It holds 20 reactions and 15 genes.
The model file names no subsystems; reactions are grouped by the subsystem or pathway that their identifiers have in BiGG, VMH, KEGG or MetaCyc, so a group may be only a fragment of its pathway.
The model names genes by KEGG entries, such as ser:SERP0387. These are probably homologs, not this organism's own genes.

reaction | equation | compartment | EC | gene rule | PMID
Tyrosine Transaminase | L-Tyrosine + 2-Oxoglutarate <-> p-hydroxyphenylpyruvate + L-Glutamate | cytosol | 2.6.1.1, 2.6.1.5, 2.6.1.57 | ser:SERP0387 or got:AXE85_04365 or mdv:C5Q96_00430 | -
R05614 | 2-Octaprenyl-3-methyl-5-hydroxy-6-methoxy-1,4-benzoquinone + S-Adenosyl-L-methionine <-> Ubiquinone-8 + S-Adenosyl-homocysteine + 3 H+ | cytosol | 2.1.1.64 | span:AWL63_07680 | -
S-Adenosyl-L-Methionine:3-(All-Trans-Octaprenyl)Benzene-1,2-Diol 2-O-Methyltransferase | 2-Octaprenyl-6-hydroxyphenol + S-Adenosyl-L-methionine <-> 2-Octaprenyl-6-methoxyphenol + S-Adenosyl-homocysteine + H+ | cytosol | 2.1.1.222 | span:AWL63_07680 | -
S-Adenosyl-L-Methionine:3-Polyprenylcatechol 1-O-Methyltransferase; | 3-Polyprenylcatechol + S-Adenosyl-L-methionine <-> 2-Polyprenyl-6-methoxyphenol + S-Adenosyl-homocysteine + H+ | cytosol | 2.1.1.-, 2.1.1.222 | span:AWL63_07680 | -
R08781 | 2-Polyprenyl-3-methyl-5-hydroxy-6-methoxy-1,4-benzoquinone + S-Adenosyl-L-methionine <-> S-Adenosyl-homocysteine + Q | cytosol | 2.1.1.114, 2.1.1.64 | span:AWL63_07680 | -
R08774 | 2-Polyprenyl-6-methoxy-1,4-benzoquinone + S-Adenosyl-L-methionine <-> 2-Polyprenyl-3-methyl-6-methoxy-1,4-benzoquinone + S-Adenosyl-homocysteine + H+ | cytosol | 2.1.1.201 | ser:SERP1039 | -
S-Adenosyl-L-Methione:Demethylmenaquinone Methyltransferase | 2dmmq7 + S-Adenosyl-L-methionine <-> S-Adenosyl-homocysteine + H+ + mql7 | cytosol | 2.1.1.163 | ser:SERP1039 | -
S-adenosyl-L-methione:demethylmenaquinol methyltransferase | Demethylmenaquinol + S-Adenosyl-L-methionine <-> S-Adenosyl-homocysteine + H+ + Menaquinol | cytosol | 2.1.1.163 | ser:SERP1039 | -
rxn03397_c | 2-Octaprenyl-6-methoxy-1,4-benzoquinone + S-Adenosyl-L-methionine -> 2-Octaprenyl-3-methyl-6-methoxy-1,4-benzoquinone + S-Adenosyl-homocysteine + H+ | cytosol | 2.1.1.201 | ser:SERP1039 | -
4-Hydroxybenzoyl-CoA hydrolase | 4-Hydroxybenzoyl-CoA + H2O -> 4-Hydroxybenzoate + CoA + H+ | cytosol | 3.1.2.23 | micc:AUP74_00187 | -
chorismate pyruvate-lyase (4-hydroxybenzoate-forming) | Pyruvate + 4-Hydroxybenzoate -> Chorismate | cytosol | 4.1.3.40 | - | -
Menf | Chorismate <-> Isochorismate | cytosol | 5.4.4.2, 5.4.99.6 | ser:SERP0629 | -
Sephchc Synthase | Isochorismate + 2-Oxoglutarate + H+ -> 2-Succinyl-5-enolpyruvyl-6-hydroxy-3-cyclohexene-1-carboxylate + CO2 | cytosol | 2.2.1.9 | ser:SERP0630 | -
5-Enolpyruvoyl-6-Hydroxy-2-Succinylcyclohex-3-Ene-1-Carboxylate Pyruvate-Lyase [(1R,6R)-6-Hydroxy-2-Succinylcyclohexa-2,4-Diene-1-Carboxylate-Forming] | 2-Succinyl-5-enolpyruvyl-6-hydroxy-3-cyclohexene-1-carboxylate -> Pyruvate + SHCHC | cytosol | 4.2.99.20 | sep:SE0745 or sar:SAR1018 | -
(1R,6R)-6-hydroxy-2-succinylcyclohexa-2,4-diene-1-carboxylate hydrolyase (2-succinylbenzoate-forming) | SHCHC -> Succinylbenzoate + H2O | cytosol | 4.2.1.113 | ser:SERP1357 | -
O-Succinylbenzoate:CoA ligase (AMP-forming) | Succinylbenzoate + ATP + CoA -> Succinylbenzoyl-CoA + PPi + AMP + H+ | cytosol | 6.2.1.26 | ser:SERP1358 | -
Naphthoate Synthase | Succinylbenzoyl-CoA + H+ <-> 1,4-Dihydroxy-2-naphthoyl-CoA + H2O | cytosol | 4.1.3.36 | ser:SERP0632 | -
1,4-dihydroxy-2-naphthoyl-CoA hydrolase | H2O + 1,4-Dihydroxy-2-naphthoyl-CoA -> 1-4-Dihydroxy-2-naphthoate + CoA + H+ | cytosol | 3.1.2.28 | seqo:SE1039_07050 | -
rxn04673 | Phytyl diphosphate + 1-4-Dihydroxy-2-naphthoate -> Demethylphylloquinone + CO2 + PPi + 2 H+ | cytosol | 2.5.1.- | ser:SERP0627 | -
rxn04674 | Demethylphylloquinone + S-Adenosyl-L-methionine -> Vitamin K1 + S-Adenosyl-homocysteine + H+ | cytosol | 2.1.1.163 | ser:SERP1039 | -

Genes: ser:SERP0632, seqo:SE1039_07050, ser:SERP0630, ser:SERP1357, ser:SERP0387, got:AXE85_04365, mdv:C5Q96_00430, ser:SERP1358, span:AWL63_07680, ser:SERP1039, ser:SERP0627, micc:AUP74_00187, sep:SE0745, sar:SAR1018, ser:SERP0629